Organism: Bacillus subtilis
Category: Metabolite Pathway / Metabolic
Propagated by homology from SMP0001901

Summary:
Pseudouridine is phosphorylated by interacting with atp and a psuK resulting in the release of an ADP, a hydrogen ion and a pseudouridine 5'-phosphate. The latter compound then reacts with water through a pseudouridine 5'-phosphate glycosidase resulting in the release of a uracil and D-ribofuranose 5-phosphate

Pathway: Purine Degradation (SMP0690674)